One subsystem of AGORA2 Acinetobacter haemolyticus NIPH 261, a genome-scale metabolic model of Acinetobacter haemolyticus NIPH 261, version 2.01: 182 reactions and 30 genes (part 1 of 2).

- 14-methyl-hexa-decanoyl-ACP + CoA ⇌ acyl carrier protein + fa12coa,Anteiso-C17:0 CoA Anteisoheptadecanoyl-CoA in the cytosol. 14-methyl-hexa-decanoyl-ACP[acyl-carrier-protein] transferase (EC 2.3.1.180), encoded by g.31235.CDS.2971.
- 2-methylbutanoyl-CoA(4-) + acyl carrier protein ⇌ 2-methylbutanoyl-ACP,2-methylbutyryl-ACP + CoA in the cytosol. 2-methylbutanoyl-CoA[acyl-carrier-protein] transferase (EC 2.3.1.180), encoded by g.31235.CDS.2971.
- 12-methyl-tetra-decanoyl-ACP + CoA ⇌ acyl carrier protein + fa4coa,Anteiso-C15:0 CoA Anteisopentadecanoyl-CoA in the cytosol. 12-methyl-tetra-decanoyl-ACP[acyl-carrier-protein] transferase (EC 2.3.1.180), encoded by g.31235.CDS.2971.
- acyl carrier protein + isobutyryl-CoA(4-) ⇌ 2-methylpropionyl-ACP,isobutyryl-ACP + CoA in the cytosol. 2-methylpropionyl-CoA[acyl-carrier-protein] transferase (EC 2.3.1.180), encoded by g.31235.CDS.2971.
- 14-methyl-pentadecanoyl-ACP + CoA ⇌ acyl carrier protein + fa6coa,Iso-C16:0 CoA Isohexadecanoyl-CoA in the cytosol. 14-methyl-pentadecanoyl-ACP[acyl-carrier-protein] transferase (EC 2.3.1.180), encoded by g.31235.CDS.2971.
- 15-methyl-hexa-decanoyl-ACP + CoA ⇌ acyl carrier protein + fa11coa, Iso-C17:0 CoA Isoheptadecanoyl-CoA in the cytosol. 15-methyl-hexa-decanoyl-ACP[acyl-carrier-protein] transferase (EC 2.3.1.180), encoded by g.31235.CDS.2971.
- 13-methyl-tetra-decanoyl-ACP + CoA ⇌ acyl carrier protein + fa3coa,Iso-C15:0 CoA Isopentadecanoyl-CoA in the cytosol. 13-methyl-tetra-decanoyl-ACP[acyl-carrier-protein] transferase (EC 2.3.1.180), encoded by g.31235.CDS.2971.
- 12-methyl-tridecanoyl-ACP + CoA ⇌ acyl carrier protein + fa1coa,Iso-C14:0 CoA Isotetradecanoyl-CoA in the cytosol. 12-methyl-tridecanoyl-ACP[acyl-carrier-protein] transferase (EC 2.3.1.180), encoded by g.31235.CDS.2971.
- acyl carrier protein + Isovaleryl-CoA ⇌ 3-methylbutanoyl-ACP,isovaleryl-ACP + CoA in the cytosol. 3-methylbutanoyl-CoA[acyl-carrier-protein] transferase (EC 2.3.1.180), encoded by g.31235.CDS.2971.
- CoA + Palmitoyl-ACP (n-C16:0ACP) ⇌ acyl carrier protein + Palmitoyl-CoA (n-C16:0CoA) in the cytosol. hexadecanoyl-ACP[acyl-carrier-protein] transferase (EC 2.3.1.180), encoded by g.31235.CDS.2971.
- CoA + Octadecanoyl-ACP (n-C18:0ACP) ⇌ acyl carrier protein + Stearoyl-CoA (n-C18:0CoA) in the cytosol. stearyl-ACP[acyl-carrier-protein] transferase (EC 2.3.1.180), encoded by g.31235.CDS.2971.
- CoA + Myristoyl-ACP (n-C14:0ACP) ⇌ acyl carrier protein + Tetradecanoyl-CoA (n-C14:0CoA) in the cytosol. tetradecanoyl-ACP[acyl-carrier-protein] transferase (EC 2.3.1.180), encoded by g.31235.CDS.2971.
- 1-tetradecanoyl-sn-glycerol 3-phosphate + Tetradecanoyl-CoA (n-C14:0CoA) → CoA + 1,2-ditetradecanoyl-sn-glycerol 3-phosphate in the cytosol. myristoyl-1-acylglycerol-3-phosphate O-acyltransferase (EC 2.3.1.51), encoded by g.31235.CDS.1839 or g.31235.CDS.1329 or g.31235.CDS.824.
- CTP + H+ + 1,2-ditetradecanoyl-sn-glycerol 3-phosphate → CDP-1,2-ditetradecanoylglycerol + Diphosphate in the cytosol. CDP-diacylglycerol synthetase (n-C14:0) (EC 2.7.7.41), encoded by g.31235.CDS.2165.
- CDP-1,2-ditetradecanoylglycerol + Glycerol 3-phosphate → CMP + H+ + Phosphatidylglycerophosphate (ditetradecanoyl, n-C14:0) in the cytosol. Phosphatidylglycerol synthase (n-C14:0) (EC 2.7.8.5), encoded by g.31235.CDS.266.
- H2O + Phosphatidylglycerophosphate (ditetradecanoyl, n-C14:0) → Phosphatidylglycerol (ditetradecanoyl, n-C14:0) + phosphate in the cytosol. phosphatidylglycerol phosphate phosphatase (n-C14:0) (EC 3.1.3.27), encoded by g.31235.CDS.750.
- 2 Phosphatidylglycerol (ditetradecanoyl, n-C14:0) ⇌ cardiolipin (tetratetradecanoyl, n-C14:0) + Glycerol in the cytosol. myristoyl-cardiolipin synthase (EC 2.7.8.-), encoded by g.31235.CDS.318 or g.31235.CDS.1355 or g.31235.CDS.1128.
- 2 Phosphatidylglycerol (dihexadecanoyl, n-C16:0) ⇌ cardiolipin (tetrahexadecanoyl, n-C16:0) + Glycerol in the cytosol. palmitoyl-cardiolipin synthase (EC 2.7.8.-), encoded by g.31235.CDS.318 or g.31235.CDS.1355 or g.31235.CDS.1128.
- 2 Phosphatidylglycerol (dioctadecanoyl, n-C18:0) ⇌ cardiolipin (tetraoctadecanoyl, n-C18:0) + Glycerol in the cytosol. stearoyl-cardiolipin synthase (EC 2.7.8.-), encoded by g.31235.CDS.318 or g.31235.CDS.1355 or g.31235.CDS.1128.
- 2 Phosphatidylglycerol (12-methyl-tetradecanoyl, anteiso-C15) ⇌ cardiolipin (12-methyl-tetradecanoyl, anteiso-C15) + Glycerol in the cytosol. anteisopentadecanoyl-cardiolipin synthase (EC 2.7.8.-), encoded by g.31235.CDS.1128 or g.31235.CDS.1355 or g.31235.CDS.318.
- 2 Phosphatidylglycerol (14-methyl-hexadecanoyl, anteiso-C17) ⇌ cardiolipin (14-methyl-hexadecanoyl, anteiso-C17) + Glycerol in the cytosol. anteisoheptadecanoyl-cardiolipin synthase (EC 2.7.8.-), encoded by g.31235.CDS.1128 or g.31235.CDS.318 or g.31235.CDS.1355.
- 2 Phosphatidylglycerol (12-methyltridecanoyl, iso-C14) ⇌ cardiolipin (12-methyl-tridecanoyl, iso-C14) + Glycerol in the cytosol. isotetradecanoyl-cardiolipin synthase (EC 2.7.8.-), encoded by g.31235.CDS.1128 or g.31235.CDS.1355 or g.31235.CDS.318.
- 2 Phosphatidylglycerol (13-methyltetradecanoyl, iso-C15) ⇌ cardiolipin (13-methyl-tetradecanoyl, iso-C15) + Glycerol in the cytosol. isopentadecanoyl-cardiolipin synthase (EC 2.7.8.-), encoded by g.31235.CDS.1128 or g.31235.CDS.1355 or g.31235.CDS.318.
- 2 Phosphatidylglycerol (14-methylpentadecanoyl, iso-C16) ⇌ cardiolipin (14-methyl-pentadecanoyl, iso-C16) + Glycerol in the cytosol. isohexadecanoyl-cardiolipin synthase (EC 2.7.8.-), encoded by g.31235.CDS.1355 or g.31235.CDS.318 or g.31235.CDS.1128.
- 2 Phosphatidylglycerol (15-methyl-hexadecanoyl, iso-C17) ⇌ cardiolipin (15-methyl-hexadecanoyl, iso-C17) + Glycerol in the cytosol. isoheptadecanoyl-cardiolipin synthase (EC 2.7.8.-), encoded by g.31235.CDS.1355 or g.31235.CDS.318 or g.31235.CDS.1128.
- ATP + Glycerol → ADP + Glycerol 3-phosphate + H+ in the cytosol. Glycerol Kinase (EC 2.7.1.30), encoded by g.31235.CDS.2706 or g.31235.CDS.2491.
- Dodecanoyl-ACP (n-C12:0ACP) + Glycerol 3-phosphate → 1-acyl-sn-glycerol 3-phosphate(2-) + acyl carrier protein in the cytosol. glycerol-3-phosphate acyltransferase (C12:0) (EC 2.3.1.15), encoded by g.31235.CDS.735.
- 1-acyl-sn-glycerol 3-phosphate(2-) + Dodecanoyl-ACP (n-C12:0ACP) → acyl carrier protein + 1,2-didodecanoyl-sn-glycerol 3-phosphate in the cytosol. 1-tetradecanoyl-sn-glycerol 3-phosphate O-acyltransferase (n-C12:0) (EC 2.3.1.51), encoded by g.31235.CDS.1329 or g.31235.CDS.824 or g.31235.CDS.1839.
- CTP + H+ + 1,2-didodecanoyl-sn-glycerol 3-phosphate → CDP-1,2-didodecanoylglycerol + Diphosphate in the cytosol. CDP-diacylglycerol synthetase (n-C12:0) (EC 2.7.7.41), encoded by g.31235.CDS.2165.
- CDP-1,2-didodecanoylglycerol + Glycerol 3-phosphate → CMP + H+ + Phosphatidylglycerophosphate (didodecanoyl, n-C12:0) in the cytosol. Phosphatidylglycerol synthase (n-C12:0) (EC 2.7.8.5), encoded by g.31235.CDS.266.
- H2O + Phosphatidylglycerophosphate (didodecanoyl, n-C12:0) → Phosphatidylglycerol (didodecanoyl, n-C12:0) + phosphate in the cytosol. phosphatidylglycerol phosphate phosphatase (n-C14:0) (EC 3.1.3.27), encoded by g.31235.CDS.750.
- CDP-1,2-didodecanoylglycerol + L-serine → CMP + H+ + phosphatidylserine (didodecanoyl, n-C12:0) in the cytosol. Phosphatidylserine syntase (n-C12:0) (EC 2.7.8.8), encoded by g.31235.CDS.287.
- H+ + phosphatidylserine (didodecanoyl, n-C12:0) → CO2 + phosphatidylethanolamine (didodecanoyl, n-C12:0) in the cytosol. Phosphatidylserine decarboxylase (n-C12:0) (EC 4.1.1.65), encoded by g.31235.CDS.954.
- 1-acyl-sn-glycerol 3-phosphate(2-) + H2O → laurate + Glycerol 3-phosphate + H+ in the cytosol. Lysophospholipase L1 (2-acylglycerophosphotidate, n-C12:0) (EC 3.1.1.5), encoded by g.31235.CDS.2231 or g.31235.CDS.2007 or g.31235.CDS.2694 or g.31235.CDS.2606.
- Glycerol 3-phosphate + Myristoyl-ACP (n-C14:0ACP) → 1-tetradecanoyl-sn-glycerol 3-phosphate + acyl carrier protein in the cytosol. glycerol-3-phosphate acyltransferase (C14:0) (EC 2.3.1.15), encoded by g.31235.CDS.735.
- 1-tetradecanoyl-sn-glycerol 3-phosphate + Myristoyl-ACP (n-C14:0ACP) → acyl carrier protein + 1,2-ditetradecanoyl-sn-glycerol 3-phosphate in the cytosol. 1-tetradecanoyl-sn-glycerol 3-phosphate O-acyltransferase (n-C14:0) (EC 2.3.1.51), encoded by g.31235.CDS.1329 or g.31235.CDS.824 or g.31235.CDS.1839.
- 1-tetradecanoyl-sn-glycerol 3-phosphate + H2O → Glycerol 3-phosphate + H+ + tetradecanoate (n-C14:0) in the cytosol. Lysophospholipase L1 (2-acylglycerophosphotidate, n-C14:0) (EC 3.1.1.5), encoded by g.31235.CDS.2606 or g.31235.CDS.2007 or g.31235.CDS.2694 or g.31235.CDS.2231.
- Glycerol 3-phosphate + cis-tetradec-7-enoyl-[acyl-carrier protein] (n-C14:1) → 1-tetradec-7-enoyl-sn-glycerol 3-phosphate + acyl carrier protein in the cytosol. glycerol-3-phosphate acyltransferase (C14:1) (EC 2.3.1.15), encoded by g.31235.CDS.735.
- 1-tetradec-7-enoyl-sn-glycerol 3-phosphate + cis-tetradec-7-enoyl-[acyl-carrier protein] (n-C14:1) → acyl carrier protein + 1,2-ditetradec-7-enoyl-sn-glycerol 3-phosphate in the cytosol. 1-tetradec-7-enoyl-sn-glycerol 3-phosphate O-acyltransferase (n-C14:1) (EC 2.3.1.51), encoded by g.31235.CDS.1329 or g.31235.CDS.824 or g.31235.CDS.1839.
- CTP + H+ + 1,2-ditetradec-7-enoyl-sn-glycerol 3-phosphate → CDP-1,2-ditetradec-7-enoylglycerol + Diphosphate in the cytosol. CDP-diacylglycerol synthetase (n-C14:1) (EC 2.7.7.41), encoded by g.31235.CDS.2165.
- CDP-1,2-ditetradec-7-enoylglycerol + Glycerol 3-phosphate → CMP + H+ + Phosphatidylglycerophosphate (ditetradec-7-enoyl, n-C14:1) in the cytosol. Phosphatidylglycerol synthase (n-C14:1) (EC 2.7.8.5), encoded by g.31235.CDS.266.
- H2O + Phosphatidylglycerophosphate (ditetradec-7-enoyl, n-C14:1) → Phosphatidylglycerol (ditetradec-7-enoyl, n-C14:1) + phosphate in the cytosol. phosphatidylglycerol phosphate phosphatase (n-C14:1) (EC 3.1.3.27), encoded by g.31235.CDS.750.
- CDP-1,2-ditetradec-7-enoylglycerol + L-serine → CMP + H+ + phosphatidylserine (ditetradec-7-enoyl, n-C14:1) in the cytosol. Phosphatidylserine syntase (n-C14:1) (EC 2.7.8.8), encoded by g.31235.CDS.287.
- H+ + phosphatidylserine (ditetradec-7-enoyl, n-C14:1) → CO2 + phosphatidylethanolamine (ditetradec-7-enoyl, n-C14:1) in the cytosol. Phosphatidylserine decarboxylase (n-C14:1) (EC 4.1.1.65), encoded by g.31235.CDS.954.
- 1-tetradec-7-enoyl-sn-glycerol 3-phosphate + H2O → Glycerol 3-phosphate + H+ + tetradecenoate (n-C14:1) in the cytosol. Lysophospholipase L1 (2-acylglycerophosphotidate, n-C14:1) (EC 3.1.1.5), encoded by g.31235.CDS.2606 or g.31235.CDS.2694 or g.31235.CDS.2007 or g.31235.CDS.2231.
- Glycerol 3-phosphate + Palmitoyl-ACP (n-C16:0ACP) → 1-hexadecanoyl-sn-glycerol 3-phosphate + acyl carrier protein in the cytosol. glycerol-3-phosphate acyltransferase (C16:0) (EC 2.3.1.15), encoded by g.31235.CDS.735.
- 1-hexadecanoyl-sn-glycerol 3-phosphate + Palmitoyl-CoA (n-C16:0CoA) → CoA + 1,2-dihexadecanoyl-sn-glycerol 3-phosphate in the cytosol. palmitoyl-1-acylglycerol-3-phosphate O-acyltransferase (EC 2.3.1.51), encoded by g.31235.CDS.1329 or g.31235.CDS.824 or g.31235.CDS.1839.
- CTP + H+ + 1,2-dihexadecanoyl-sn-glycerol 3-phosphate → CDP-1,2-dihexadecanoylglycerol + Diphosphate in the cytosol. CDP-diacylglycerol synthetase (n-C16:0) (EC 2.7.7.41), encoded by g.31235.CDS.2165.
- CDP-1,2-dihexadecanoylglycerol + Glycerol 3-phosphate → CMP + H+ + Phosphatidylglycerophosphate (dihexadecanoyl, n-C16:0) in the cytosol. Phosphatidylglycerol synthase (n-C16:0) (EC 2.7.8.5), encoded by g.31235.CDS.266.
- H2O + Phosphatidylglycerophosphate (dihexadecanoyl, n-C16:0) → Phosphatidylglycerol (dihexadecanoyl, n-C16:0) + phosphate in the cytosol. phosphatidylglycerol phosphate phosphatase (n-C16:0) (EC 3.1.3.27), encoded by g.31235.CDS.750.
- CDP-1,2-dihexadecanoylglycerol + L-serine → CMP + H+ + phosphatidylserine (dihexadecanoyl, n-C16:0) in the cytosol. Phosphatidylserine syntase (n-C16:0) (EC 2.7.8.8), encoded by g.31235.CDS.287.
- H+ + phosphatidylserine (dihexadecanoyl, n-C16:0) → CO2 + phosphatidylethanolamine (dihexadecanoyl, n-C16:0) in the cytosol. Phosphatidylserine decarboxylase (n-C16:0) (EC 4.1.1.65), encoded by g.31235.CDS.954.
- 1-hexadecanoyl-sn-glycerol 3-phosphate + Palmitoyl-ACP (n-C16:0ACP) → acyl carrier protein + 1,2-dihexadecanoyl-sn-glycerol 3-phosphate in the cytosol. 1-hexadecanoyl-sn-glycerol 3-phosphate O-acyltransferase (n-C16:0) (EC 2.3.1.51), encoded by g.31235.CDS.1839 or g.31235.CDS.824 or g.31235.CDS.1329.
- 1-hexadecanoyl-sn-glycerol 3-phosphate + H2O → Glycerol 3-phosphate + H+ + Hexadecanoate (n-C16:0) in the cytosol. Lysophospholipase L1 (2-acylglycerophosphotidate, n-C16:0) (EC 3.1.1.5), encoded by g.31235.CDS.2231 or g.31235.CDS.2007 or g.31235.CDS.2694 or g.31235.CDS.2606.
- Glycerol 3-phosphate + cis-hexadec-9-enoyl-[acyl-carrier protein] (n-C16:1) → 1-hexadec-9-enoyl-sn-glycerol 3-phosphate + acyl carrier protein in the cytosol. glycerol-3-phosphate acyltransferase (C16:1) (EC 2.3.1.15), encoded by g.31235.CDS.735.
- 1-hexadec-9-enoyl-sn-glycerol 3-phosphate + cis-hexadec-9-enoyl-[acyl-carrier protein] (n-C16:1) → acyl carrier protein + 1,2-dihexadec-9-enoyl-sn-glycerol 3-phosphate in the cytosol. 1-hexadec-7-enoyl-sn-glycerol 3-phosphate O-acyltransferase (n-C16:1) (EC 2.3.1.51), encoded by g.31235.CDS.1839 or g.31235.CDS.1329 or g.31235.CDS.824.
- CTP + H+ + 1,2-dihexadec-9-enoyl-sn-glycerol 3-phosphate → CDP-1,2-dihexadec-9-enoylglycerol + Diphosphate in the cytosol. CDP-diacylglycerol synthetase (n-C16:1) (EC 2.7.7.41), encoded by g.31235.CDS.2165.
- CDP-1,2-dihexadec-9-enoylglycerol + Glycerol 3-phosphate → CMP + H+ + Phosphatidylglycerophosphate (dihexadec-9-enoyl, n-C16:1) in the cytosol. Phosphatidylglycerol synthase (n-C16:1) (EC 2.7.8.5), encoded by g.31235.CDS.266.
- H2O + Phosphatidylglycerophosphate (dihexadec-9-enoyl, n-C16:1) → Phosphatidylglycerol (dihexadec-9-enoyl, n-C16:1) + phosphate in the cytosol. phosphatidylglycerol phosphate phosphatase (n-C16:1) (EC 3.1.3.27), encoded by g.31235.CDS.750.
- CDP-1,2-dihexadec-9-enoylglycerol + L-serine → CMP + H+ + phosphatidylserine (dihexadec-9-enoyl, n-C16:1) in the cytosol. Phosphatidylserine syntase (n-C16:1) (EC 2.7.8.8), encoded by g.31235.CDS.287.
- H+ + phosphatidylserine (dihexadec-9-enoyl, n-C16:1) → CO2 + phosphatidylethanolamine (dihexadec-9enoyl, n-C16:1) in the cytosol. Phosphatidylserine decarboxylase (n-C16:1) (EC 4.1.1.65), encoded by g.31235.CDS.954.
- 1-hexadec-9-enoyl-sn-glycerol 3-phosphate + H2O → Glycerol 3-phosphate + H+ + Hexadecenoate (n-C16:1) in the cytosol. Lysophospholipase L1 (2-acylglycerophosphotidate, n-C16:1) (EC 3.1.1.5), encoded by g.31235.CDS.2606 or g.31235.CDS.2231 or g.31235.CDS.2007 or g.31235.CDS.2694.
- Glycerol 3-phosphate + Octadecanoyl-ACP (n-C18:0ACP) → 1-octadecanoyl-sn-glycerol 3-phosphate + acyl carrier protein in the cytosol. glycerol-3-phosphate acyltransferase (C18:0) (EC 2.3.1.15), encoded by g.31235.CDS.735.
- 1-octadecanoyl-sn-glycerol 3-phosphate + Stearoyl-CoA (n-C18:0CoA) → CoA + 1,2-dioctadecanoyl-sn-glycerol 3-phosphate in the cytosol. stearoyl-1-acylglycerol-3-phosphate O-acyltransferase (EC 2.3.1.51), encoded by g.31235.CDS.1839 or g.31235.CDS.1329 or g.31235.CDS.824.
- CTP + H+ + 1,2-dioctadecanoyl-sn-glycerol 3-phosphate → CDP-1,2-dioctadecanoylglycerol + Diphosphate in the cytosol. CDP-diacylglycerol synthetase (n-C18:0) (EC 2.7.7.41), encoded by g.31235.CDS.2165.
- CDP-1,2-dioctadecanoylglycerol + Glycerol 3-phosphate → CMP + H+ + Phosphatidylglycerophosphate (dioctadecanoyl, n-C18:0) in the cytosol. Phosphatidylglycerol synthase (n-C18:0) (EC 2.7.8.5), encoded by g.31235.CDS.266.
- H2O + Phosphatidylglycerophosphate (dioctadecanoyl, n-C18:0) → Phosphatidylglycerol (dioctadecanoyl, n-C18:0) + phosphate in the cytosol. phosphatidylglycerol phosphate phosphatase (n-C18:0) (EC 3.1.3.27), encoded by g.31235.CDS.750.
- CDP-1,2-dioctadecanoylglycerol + L-serine → CMP + H+ + phosphatidylserine (dioctadecanoyl, n-C18:0) in the cytosol. Phosphatidylserine syntase (n-C18:0) (EC 2.7.8.8), encoded by g.31235.CDS.287.
- H+ + phosphatidylserine (dioctadecanoyl, n-C18:0) → CO2 + phosphatidylethanolamine (dioctadecanoyl, n-C18:0) in the cytosol. Phosphatidylserine decarboxylase (n-C18:0) (EC 4.1.1.65), encoded by g.31235.CDS.954.
- 1-octadecanoyl-sn-glycerol 3-phosphate + Octadecanoyl-ACP (n-C18:0ACP) → acyl carrier protein + 1,2-dioctadecanoyl-sn-glycerol 3-phosphate in the cytosol. 1-octadecanoyl-sn-glycerol 3-phosphate O-acyltransferase (n-C18:0) (EC 2.3.1.51), encoded by g.31235.CDS.1839 or g.31235.CDS.824 or g.31235.CDS.1329.
- 1-octadecanoyl-sn-glycerol 3-phosphate + H2O → Glycerol 3-phosphate + H+ + octadecanoate (n-C18:0) in the cytosol. Lysophospholipase L1 (2-acylglycerophosphotidate, n-C18:0) (EC 3.1.1.5), encoded by g.31235.CDS.2007 or g.31235.CDS.2694 or g.31235.CDS.2231 or g.31235.CDS.2606.
- Glycerol 3-phosphate + cis-octadec-11-enoyl-[acyl-carrier protein] (n-C18:1) → 1-octadec-11-enoyl-sn-glycerol 3-phosphate + acyl carrier protein in the cytosol. glycerol-3-phosphate acyltransferase (C18:1) (EC 2.3.1.15), encoded by g.31235.CDS.735.
- 1-octadec-11-enoyl-sn-glycerol 3-phosphate + cis-octadec-11-enoyl-[acyl-carrier protein] (n-C18:1) → acyl carrier protein + 1,2-dioctadec-11-enoyl-sn-glycerol 3-phosphate in the cytosol. 1-octadec-7-enoyl-sn-glycerol 3-phosphate O-acyltransferase (n-C18:1) (EC 2.3.1.51), encoded by g.31235.CDS.1839 or g.31235.CDS.824 or g.31235.CDS.1329.
- CTP + H+ + 1,2-dioctadec-11-enoyl-sn-glycerol 3-phosphate → CDP-1,2-dioctadec-11-enoylglycerol + Diphosphate in the cytosol. CDP-diacylglycerol synthetase (n-C18:1) (EC 2.7.7.41), encoded by g.31235.CDS.2165.
- CDP-1,2-dioctadec-11-enoylglycerol + Glycerol 3-phosphate → CMP + H+ + Phosphatidylglycerophosphate (dioctadec-11-enoyl, n-C18:1) in the cytosol. Phosphatidylglycerol synthase (n-C18:1) (EC 2.7.8.5), encoded by g.31235.CDS.266.
- H2O + Phosphatidylglycerophosphate (dioctadec-11-enoyl, n-C18:1) → Phosphatidylglycerol (dioctadec-11-enoyl, n-C18:1) + phosphate in the cytosol. phosphatidylglycerol phosphate phosphatase (n-C18:1) (EC 3.1.3.27), encoded by g.31235.CDS.750.
- CDP-1,2-dioctadec-11-enoylglycerol + L-serine → CMP + H+ + phosphatidylserine (dioctadec-11-enoyl, n-C18:1) in the cytosol. Phosphatidylserine syntase (n-C18:1) (EC 2.7.8.8), encoded by g.31235.CDS.287.
- H+ + phosphatidylserine (dioctadec-11-enoyl, n-C18:1) → CO2 + phosphatidylethanolamine (dioctadec-11-enoyl, n-C18:1) in the cytosol. Phosphatidylserine decarboxylase (n-C18:1) (EC 4.1.1.65), encoded by g.31235.CDS.954.
- 1-octadec-11-enoyl-sn-glycerol 3-phosphate + H2O → Glycerol 3-phosphate + H+ + octadecenoate (n-C18:1) in the cytosol. Lysophospholipase L1 (2-acylglycerophosphotidate, n-C18:1) (EC 3.1.1.5), encoded by g.31235.CDS.2694 or g.31235.CDS.2007 or g.31235.CDS.2231 or g.31235.CDS.2606.
- fa4coa,Anteiso-C15:0 CoA Anteisopentadecanoyl-CoA + Glycerol 3-phosphate + H+ → 1-anteisopentadecanoyl-sn-glycerol 3-phosphate (12-methyl-tetradecanoyl, anteiso-C15) + CoA in the cytosol. anteisopentadecanoyl-glycerol-3-phosphate O-acyltransferase (EC 2.3.1.15), encoded by g.31235.CDS.735.
- 1-anteisopentadecanoyl-sn-glycerol 3-phosphate (12-methyl-tetradecanoyl, anteiso-C15) + fa4coa,Anteiso-C15:0 CoA Anteisopentadecanoyl-CoA → CoA + H+ + 1,2-dianteisopentadecanoyl-sn-glycerol 3-phosphate (12-methyl-tetradecanoyl, anteiso-C15) in the cytosol. anteisopentadecanoyl-1-acylglycerol-3-phosphate O-acyltransferase (EC 2.3.1.51), encoded by g.31235.CDS.1839 or g.31235.CDS.824 or g.31235.CDS.1329.
- CTP + H+ + 1,2-dianteisopentadecanoyl-sn-glycerol 3-phosphate (12-methyl-tetradecanoyl, anteiso-C15) → CDP-1,2-dianteisopentadecanoylglycerol (12-methyl-tetradecanoyl, anteiso-C15) + Diphosphate in the cytosol. anteisopentadecanoyl-phosphatidate cytidylyltransferase (EC 2.7.7.41), encoded by g.31235.CDS.2165.
- CDP-1,2-dianteisopentadecanoylglycerol (12-methyl-tetradecanoyl, anteiso-C15) + Glycerol 3-phosphate → CMP + H+ + Phosphatidylglycerophosphate (12-methyl-tetradecanoyl, anteiso-C15) in the cytosol. anteisopentadecanoyl-CDPdiacylglycerolsn-glycerol-3-phosphate 3-phosphatidyltransferase (EC 2.7.8.5), encoded by g.31235.CDS.266.
- H2O + Phosphatidylglycerophosphate (12-methyl-tetradecanoyl, anteiso-C15) → Phosphatidylglycerol (12-methyl-tetradecanoyl, anteiso-C15) + phosphate in the cytosol. anteisopentadecanoyl-Phosphatidylglycerophosphate phosphohydrolase (EC 3.1.3.27), encoded by g.31235.CDS.750.
- CDP-1,2-dianteisopentadecanoylglycerol (12-methyl-tetradecanoyl, anteiso-C15) + L-serine → CMP + H+ + Phosphatidylserine (12-methyl-tetradecanoyl, anteiso-C15) in the cytosol. anteisopentadecanoyl-CDPdiacylglycerol-serine O-phosphatidyltransferase (EC 2.7.8.8), encoded by g.31235.CDS.287.
- H+ + Phosphatidylserine (12-methyl-tetradecanoyl, anteiso-C15) → CO2 + Phosphatidylethanolamine (12-methyl-tetradecanoyl, anteiso-C15) in the cytosol. anteisopentadecanoyl-phosphatidylserine decarboxylase (EC 4.1.1.65), encoded by g.31235.CDS.954.
- fa12coa,Anteiso-C17:0 CoA Anteisoheptadecanoyl-CoA + Glycerol 3-phosphate → 1-anteisoheptadecanoyl-sn-glycerol 3-phosphate (14-methyl-hexadecanoyl, anteiso-C17) + CoA in the cytosol. anteisoheptadecanoyl-glycerol-3-phosphate O-acyltransferase (EC 2.3.1.15), encoded by g.31235.CDS.735.
- 1-anteisoheptadecanoyl-sn-glycerol 3-phosphate (14-methyl-hexadecanoyl, anteiso-C17) + fa12coa,Anteiso-C17:0 CoA Anteisoheptadecanoyl-CoA → CoA + 1,2-dianteisoheptadecanoyl-sn-glycerol 3-phosphate (14-methyl-hexadecanoyl, anteiso-C17) in the cytosol. anteisoheptadecanoyl-1-acylglycerol-3-phosphate O-acyltransferase (EC 2.3.1.51), encoded by g.31235.CDS.1839 or g.31235.CDS.1329 or g.31235.CDS.824.
- CTP + H+ + 1,2-dianteisoheptadecanoyl-sn-glycerol 3-phosphate (14-methyl-hexadecanoyl, anteiso-C17) → CDP-1,2-dianteisoheptadecanoylglycerol (14-methyl-hexadecanoyl, anteiso-C17) + Diphosphate in the cytosol. anteisoheptadecanoyl-phosphatidate cytidylyltransferase (EC 2.7.7.41), encoded by g.31235.CDS.2165.
- CDP-1,2-dianteisoheptadecanoylglycerol (14-methyl-hexadecanoyl, anteiso-C17) + Glycerol 3-phosphate → CMP + H+ + Phosphatidylglycerophosphate (14-methyl-hexadecanoyl, anteiso-C17) in the cytosol. anteisoheptadecanoyl-CDPdiacylglycerolsn-glycerol-3-phosphate 3-phosphatidyltransferase (EC 2.7.8.5), encoded by g.31235.CDS.266.
- H2O + Phosphatidylglycerophosphate (14-methyl-hexadecanoyl, anteiso-C17) → Phosphatidylglycerol (14-methyl-hexadecanoyl, anteiso-C17) + phosphate in the cytosol. anteisoheptadecanoyl-Phosphatidylglycerophosphate phosphohydrolase (EC 3.1.3.27), encoded by g.31235.CDS.750.
- CDP-1,2-dianteisoheptadecanoylglycerol (14-methyl-hexadecanoyl, anteiso-C17) + L-serine → CMP + H+ + Phosphatidylserine (14-methyl-hexadecanoyl, anteiso-C17) in the cytosol. anteisoheptadecanoyl-CDPdiacylglycerol-serine O-phosphatidyltransferase (EC 2.7.8.8), encoded by g.31235.CDS.287.
- H+ + Phosphatidylserine (14-methyl-hexadecanoyl, anteiso-C17) → CO2 + Phosphatidylethanolamine (14-methyl-hexadecanoyl, anteiso-C17) in the cytosol. anteisoheptadecanoyl-phosphatidylserine decarboxylase (EC 4.1.1.65), encoded by g.31235.CDS.954.
- Glycerol 3-phosphate + H+ + fa1coa,Iso-C14:0 CoA Isotetradecanoyl-CoA → 1-isotetradecanoyl-sn-glycerol 3-phosphate (12-methyl-tridecanoyl, iso-C14) + CoA in the cytosol. isotetradecanoyl-glycerol-3-phosphate O-acyltransferase (EC 2.3.1.15), encoded by g.31235.CDS.735.
- 1-isotetradecanoyl-sn-glycerol 3-phosphate (12-methyl-tridecanoyl, iso-C14) + fa1coa,Iso-C14:0 CoA Isotetradecanoyl-CoA → CoA + H+ + 1,2-diisotetradecanoyl-sn-glycerol 3-phosphate (12-methyl-tridecanoyl, iso-C14) in the cytosol. isotetradecanoyl-1-acylglycerol-3-phosphate O-acyltransferase (EC 2.3.1.51), encoded by g.31235.CDS.1329 or g.31235.CDS.824 or g.31235.CDS.1839.

Subsystem: Glycerophospholipid metabolism